One subsystem of Lactobacillus reuteri strain 105w (Tjmoutinho/Lactobacillus), a genome-scale metabolic model of Limosilactobacillus reuteri: 11 reactions and 9 genes.
The model file names no subsystems; reactions are grouped by the subsystem or pathway that their identifiers have in BiGG, VMH, KEGG or MetaCyc, so a group may be only a fragment of its pathway.

reaction | equation | compartment | EC | gene rule | PMID
5-methyltetrahydrofolate:NADP+ oxidoreductase | NADP + 5-Methyltetrahydrofolate ⇌ NADPH + H+ + 5-10-Methylenetetrahydrofolate | cytosol | 1.5.1.20 | 1598_._339_._peg_._33 | -
5,10-methylenetetrahydrofolate:NADP+ oxidoreductase | NADP + 5-10-Methylenetetrahydrofolate ⇌ NADPH + 5-10-Methenyltetrahydrofolate | cytosol | 1.5.1.5 | (1598_._339_._peg_._31 or 1598_._339_._peg_._32 or 1598_._339_._peg_._642) and (1598_._339_._peg_._31 or 1598_._339_._peg_._32 or 1598_._339_._peg_._642) | -
5,10-Methenyltetrahydrofolate 5-hydrolase(decyclizing) | H2O + 5-10-Methenyltetrahydrofolate ⇌ H+ + 10-Formyltetrahydrofolate | cytosol | 3.5.4.9 | 1598_._339_._peg_._533 or ((1598_._339_._peg_._31 or 1598_._339_._peg_._32 or 1598_._339_._peg_._642) and (1598_._339_._peg_._31 or 1598_._339_._peg_._32 or 1598_._339_._peg_._642)) | -
Formate:tetrahydrofolate ligase (ADP-forming) | ATP + Formate + Tetrahydrofolate ⇌ ADP + Phosphate + 10-Formyltetrahydrofolate | cytosol | 6.3.4.3 | 1598_._339_._peg_._533 | -
rxn03005 | 2 H+ + Tetrahydrofolate + N-Formyl-GAR ⇌ H2O + 5-10-Methenyltetrahydrofolate + GAR | cytosol | 2.1.2.2 | 1598_._339_._peg_._515 | -
S-Aminomethyldihydrolipoylprotein:(6S)-tetrahydrofolate aminomethyltransferase (ammonia-forming) | H2O + 5-10-Methenyltetrahydrofolate ⇌ H+ + 5-Formyltetrahydrofolate | cytosol | 2.1.2.10 | 1598_._339_._peg_._515 | -
5-Formyltetrahydrofolate:L-glutamate N-formiminotransferase | L-Glutamate + 5-Formyltetrahydrofolate ⇌ H+ + Tetrahydrofolate + N-Formyl-L-glutamate | cytosol | 2.1.2.5 | 1598_._339_._peg_._654 | -
5,6,7,8-Tetrahydrofolate:NADP+ oxidoreductase | NADP + Tetrahydrofolate ⇌ NADPH + H+ + Dihydrofolate | cytosol | 1.5.1.3 | 1598_._339_._peg_._449 | -
Dihydrofolate:NADP+ oxidoreductase | NADP + Dihydrofolate ⇌ NADPH + H+ + Folate | cytosol | 1.5.1.3 | 1598_._339_._peg_._449 | -
5-Formyltetrahydrofolate cyclo-ligase (ADP-forming) | ATP + 5-Formyltetrahydrofolate → ADP + Phosphate + 5-10-Methenyltetrahydrofolate | cytosol | 6.3.3.2 | 1598_._339_._peg_._886 | -
5-methyltetrahydrofolate:NAD+ oxidoreductase | NAD + 5-Methyltetrahydrofolate ⇌ NADH + H+ + 5-10-Methylenetetrahydrofolate | cytosol | 1.5.1.20 | 1598_._339_._peg_._33 | -

Genes: 1598_._339_._peg_._33, 1598_._339_._peg_._31, 1598_._339_._peg_._32, 1598_._339_._peg_._642, 1598_._339_._peg_._654, 1598_._339_._peg_._533, 1598_._339_._peg_._886, 1598_._339_._peg_._515, 1598_._339_._peg_._449

Subsystem: One carbon pool by folate